De Novo Triacylglycerol Biosynthesis TG(14:0/20:1(11Z)/20:1(11Z)) (SMP0088214, PW089233)

Organism: Rattus norvegicus
Category: Metabolic

Summary:
A triglyceride (TG, triacylglycerol, TAG, or triacylglyceride) is an ester derived from glycerol and three fatty acids. Triglycerides are the main constituents of body fat in humans and other animals, as well as vegetable fat. They are also present in the blood to enable the bidirectional transference of adipose fat and blood glucose from the liver, and are a major component of human skin oils (Wikipedia). De novo biosynthesis of triglycerides is also known as the phosphatidic acid pathway, and it is mainly associated with the liver and adipose tissue. All membrane-localized enzymes are coloured dark green in the image. First, dihydroxyacetone phosphate (or glycerone phosphate) from glycolysis is used by the cytosolic enzyme glycerol-3-phosphate dehydrogenase [NAD(+)] to synthesize sn-glycerol 3-phosphate. Second, the mitochondrial outer membrane enzyme glycerol-3-phosphate acyltransferase esterifies an acyl-group to the sn-1 position of sn-glycerol 3-phosphate to form 1-acyl-sn-glycerol 3-phosphate (lysophosphatidic acid or LPA). The next three steps are localized to the endoplasmic reticulum membrane. The enzyme 1-acyl-sn-glycerol-3-phosphate acyltransferase converts LPA into phosphatidic acid (1,2-diacyl-sn-glycerol 3-phosphate) by esterifying an acyl-group to the sn-2 position of the glycerol backbone. Next, magnesium-dependent phosphatidate phosphatase catalyzes the conversion of phosphatidic acid into diacylglycerol. Last, the enzyme diacylglycerol O-acyltransferase synthesizes triacylglycerol from diacylglycerol and a fatty acyl-CoA.

Steps:
1. NADH + Dihydroxyacetone phosphate + Hydrogen Ion => NAD + Glycerol 3-phosphate; catalysed by Glycerol-3-phosphate dehydrogenase [NAD(+)], cytoplasmic (Gpd1l)
2. Tetradecanoyl-CoA + Glycerol 3-phosphate => Coenzyme A + LPA(14:0/0:0); catalysed by Glycerol-3-phosphate acyltransferase 2, mitochondrial (Gpat2)
3. Transport: LPA(14:0/0:0) [Mitochondrial Outer Membrane] => LPA(14:0/0:0) [Endoplasmic Reticulum Membrane]
4. Gondoyl-CoA + LPA(14:0/0:0) => Coenzyme A + PA(14:0/20:1(11Z)); catalysed by 1-acylglycerol-3-phosphate O-acyltransferase 1
5. Water + PA(14:0/20:1(11Z)) => DG(14:0/20:1(11Z)/0:0) + Phosphate; catalysed by Lipin 2
6. Gondoyl-CoA + DG(14:0/20:1(11Z)/0:0) => Coenzyme A + TG(14:0/20:1(11Z)/20:1(11Z)); catalysed by Diacylglycerol O-acyltransferase (Dgat1)

Linked pathways:
Glycolysis via Dihydroxyacetone phosphate

Proteins:
Glycerol-3-phosphate dehydrogenase [NAD(+)] (Gpd1l, D3ZAP9); Glycerol-3-phosphate acyltransferase 2, mitochondrial (Gpat2, D3ZI76); 1-acylglycerol-3-phosphate O-acyltransferase 1; Lipin 2; Diacylglycerol O-acyltransferase 1 (Dgat1, Q9ERM3)

Metabolites:
Coenzyme A; DG(14:0/20:1(11Z)/0:0); Dihydroxyacetone phosphate; Glycerol 3-phosphate; Gondoyl-CoA; Hydrogen Ion; LPA(14:0/0:0); NAD; NADH; PA(14:0/20:1(11Z)); Phosphate; TG(14:0/20:1(11Z)/20:1(11Z)); Tetradecanoyl-CoA; Water